L-idonate degradation in Microlunatus phosphovorus NM-1
Subsystem of KBase model GCF_000270245.1, a genome-scale metabolic model of Microlunatus phosphovorus NM-1. It holds 3 reactions and 2 genes.
The model file names no subsystems; reactions are grouped by the subsystem or pathway that their identifiers have in BiGG, VMH, KEGG or MetaCyc, so a group may be only a fragment of its pathway.

1. D-Gluconate:NADP+ 5-oxidoreductase (rxn01278_c0), EC 1.1.1.69
   NADP + GLCN <=> NADPH + H+ + 5-Dehydrogluconate  (cytosol)
   Genes: MLP_RS01675

2. L-Idonate:NADP oxidoreductase (rxn03954_c0), EC 1.1.1.128, 1.1.1.264
   NADP + L-Idonate <=> NADPH + H+ + 5-Dehydrogluconate  (cytosol)
   Genes: MLP_RS01670

3. L-Idonate:NAD oxidoreductase (rxn03953_c0), EC 1.1.1.264, 1.1.1.366
   NAD + L-Idonate <=> NADH + H+ + 5-Dehydrogluconate  (cytosol)
   Genes: MLP_RS01670